Path2Models BMID000000141020: Biosynthesis of siderophore group nonribosomal peptides
Organism: Clostridium clariflavum (strain DSM 19732 / NBRC 101661 / EBR45)
1 reaction and 1 gene.
The model assigns no subsystems; reactions are grouped by the KEGG pathway of their KEGG reaction, so a group may be only a fragment of its pathway. Arrows are two-way because the pipeline did not curate directions.

1. isochorismate pyruvate-lyase (salicylate-forming), EC 4.2.99.21
   pyruvate + salicylate <-> isochorismate(2-)  (intracellular)
   Genes: Clocl_1776